One subsystem of 490.6 (emmamglass/PATHGENN), a genome-scale metabolic model of Neisseria sicca: 17 reactions and 12 genes.
The model file names no subsystems; reactions are grouped by the subsystem or pathway that their identifiers have in BiGG, VMH, KEGG or MetaCyc, so a group may be only a fragment of its pathway.
Gene identifiers with a prefix, such as nsi:A6J88_01110, appear to be sequence matches in KEGG and can belong to other species.

1. (R)-2,3-Dihydroxy-3-methylbutanoate:NADP+ oxidoreductase, EC 1.1.1.86
   NADP + 2,3-Dihydroxy-isovalerate <-> NADPH + H+ + 2-Oxo-3-hydroxyisovalerate  (cytosol)
   Genes: nsi:A6J88_01110

2. (S)-2-Acetolactate methylmutase, EC 1.1.1.86, 5.4.99.3
   (2S)-2-hydroxy-2-methyl-3-oxobutanoate <-> 2-Oxo-3-hydroxyisovalerate  (cytosol)
   Genes: nsi:A6J88_01110

3. (R)-2,3-Dihydroxy-3-methylpentanoate:NADP+ oxidoreductase, EC 1.1.1.86
   2,3-Dihydroxy-3-methylvalerate + NADP <-> NADPH + H+ + (R)-3-Hydroxy-3-methyl-2-oxopentanoate  (cytosol)
   Genes: nsi:A6J88_01110

4. (S)-2-Aceto-2-hydroxybutanoate:NADP+ oxidoreductase (isomerizing), EC 1.1.1.86, 5.4.99.3
   2-Aceto-2-hydroxybutanoate <-> (R)-3-Hydroxy-3-methyl-2-oxopentanoate  (cytosol)
   Genes: nsi:A6J88_01110

5. (R)-2-Methylmalate Hydro-Lyase, EC 4.2.1.35
   D-Citramalate <-> H2O + Citraconate  (cytosol)
   Genes: nsi:A6J88_11595 or nsi:A6J88_11615

6. 2-methylmaleate hydratase
   Citraconate + H2O <-> D-erythro-3-Methylmalate  (cytosol)
   Genes: nsi:A6J88_11595 or nsi:A6J88_11615

7. (2R,3S)-3-methylmalate:NAD+ oxidoreductase, EC 1.1.1.85
   NAD + D-erythro-3-Methylmalate -> NADH + CO2 + 2-Oxobutyrate  (cytosol)
   Genes: nsi:A6J88_11635

8. Acetolactate Synthase, EC 2.2.1.6
   Pyruvate + H+ + 2-Oxobutyrate <-> CO2 + 2-Aceto-2-hydroxybutanoate  (cytosol)
   Genes: nsi:A6J88_01100 or nsi:A6J88_01095 or rub:GBA63_11955

9. Isopropylmalate Isomerase, EC 4.2.1.33
   3-Isopropylmalate <-> H2O + 2-Isopropylmaleate  (cytosol)
   Genes: nsi:A6J88_11595 or nsi:A6J88_11615

10. Isopropylmalate Isomerase, EC 4.2.1.33
   2-Isopropylmalate <-> 2-Isopropylmaleate + H2O  (cytosol)
   Genes: nsi:A6J88_11595 or nsi:A6J88_11615

11. Valine--Pyruvate Aminotransferase, EC 2.6.1.66
   L-Valine + Pyruvate <-> 3-Methyl-2-oxobutanoate + L-Alanine  (cytosol)
   Genes: nsi:A6J88_08440 or nsi:A6J88_00300 or lhk:LHK_02491

12. 2-Isopropylmalate Synthase, EC 2.3.3.13, 4.1.3.12
   H2O + Acetyl-CoA + 3-Methyl-2-oxobutanoate -> CoA + H+ + 2-Isopropylmalate  (cytosol)
   Genes: nsi:A6J88_09755

13. Dihydroxy-Acid Dehydratase, EC 4.2.1.9
   2,3-Dihydroxy-3-methylvalerate -> H2O + 3MOP  (cytosol)
   Genes: nsi:A6J88_08395

14. (2R,3S)-3-isopropylmalate:NAD+ oxidoreductase, EC 1.1.1.85
   NAD + 3-Isopropylmalate <-> 2-isopropyl-3-oxosuccinate + NADH + H+  (cytosol)
   Genes: nsi:A6J88_11635

15. (S)-2-acetolactate pyruvate-lyase (carboxylating), EC 2.2.1.6, 4.1.3.18
   2 Pyruvate + H+ -> CO2 + (2S)-2-hydroxy-2-methyl-3-oxobutanoate  (cytosol)
   Genes: nsi:A6J88_01100 or nsi:A6J88_01095 or rub:GBA63_11955

16. (R)-2,3-Dihydroxy-3-methylbutanoate:NADP+ oxidoreductase (isomerizing), EC 1.1.1.86
   (2S)-2-hydroxy-2-methyl-3-oxobutanoate + NADPH + H+ <-> (2R)-2,3-dihydroxy-3-methylbutanoate + NADP  (cytosol)
   Genes: nsi:A6J88_01110

17. (R)-2,3-Dihydroxy-3-methylbutanoate hydro-lyase, EC 4.2.1.9
   (2R)-2,3-dihydroxy-3-methylbutanoate -> H2O + 3-Methyl-2-oxobutanoate  (cytosol)
   Genes: nsi:A6J88_08395

Genes: nsi:A6J88_01110, nsi:A6J88_11595, nsi:A6J88_11615, nsi:A6J88_08440, nsi:A6J88_00300, lhk:LHK_02491, nsi:A6J88_08395, nsi:A6J88_11635, nsi:A6J88_09755, nsi:A6J88_01100, nsi:A6J88_01095, rub:GBA63_11955

Subsystem: Valine, leucine and isoleucine biosynthesis